Degradation of flavonoids - Listeria monocytogenes WSLC1042 (serotype 4b)
KEGG pathway lmox00946
Organism: Listeria monocytogenes WSLC1042 (serotype 4b) (Prokaryotes > Bacteria > Bacilli > Listeria)
Derived from the reference map by orthology, which does not show that the pathway is active here.
Class: Metabolism > Biosynthesis of other secondary metabolites

[Reactions]
* Daidzin => Daidzein. Daidzin + H2O <=> Daidzein + beta-D-Glucose (R13051, EC 3.2.1.21). Catalysed by beta-glucosidase: AX24_12085, AX24_06360; beta-glucosidase: AX24_14640.
* Genistin => Genistein. Genistin + H2O <=> Genistein + beta-D-Glucose (R13052, EC 3.2.1.21). Catalysed by beta-glucosidase: AX24_12085, AX24_06360; beta-glucosidase: AX24_14640.
* Isoquercitrin => Quercetin. Isoquercitrin + H2O <=> Quercetin + beta-D-Glucose (R13065, EC 3.2.1.21). Catalysed by beta-glucosidase: AX24_12085, AX24_06360; beta-glucosidase: AX24_14640.
* Naringenin 7-O-beta-D-glucoside => Naringenin. Naringenin 7-O-beta-D-glucoside + H2O <=> Naringenin + beta-D-Glucose (R13081, EC 3.2.1.21). Catalysed by beta-glucosidase: AX24_12085, AX24_06360; beta-glucosidase: AX24_14640.
